A KEGG organism pathway
Organism: Francisella philomiragia O#319-029 (Prokaryotes > Bacteria > other Gammaproteobacteria > Francisella)
Projected from a reference pathway through KEGG orthologs, so not all of it need apply to this organism.

## Reaction sequence 1 (genes listed for only part of it)
(1) L-Glutamate => 4-Aminobutanoate. L-Glutamate <=> 4-Aminobutanoate + CO2 (R00261, EC 4.1.1.15). Catalysed by glutamate decarboxylase: BF30_1130.
(2) 4-Aminobutanoate <=> Succinate semialdehyde. Reaction R01648 or R10178. No gene is listed for this step.
(3) Succinate semialdehyde => Succinate. Succinate semialdehyde + NAD+ + H2O <=> Succinate + NADH + H+ (R00713, EC 1.2.1.16). Catalysed by succinate-semialdehyde dehydrogenase / glutarate-semialdehyde dehydrogenase: gabD (BF30_906). Alternatively: Succinate semialdehyde + NADP+ + H2O <=> Succinate + NADPH + H+ (R00714, EC 1.2.1.16, 1.2.1.79). Catalysed by succinate-semialdehyde dehydrogenase / glutarate-semialdehyde dehydrogenase: gabD.

## Further reactions
Acetoacetate <=> (R)-3-Hydroxybutanoate. (R)-3-Hydroxybutanoate + NAD+ <=> Acetoacetate + NADH + H+ (R01361, EC 1.1.1.30). Catalysed by 3-hydroxybutyrate dehydrogenase: BF30_63.
Acetoacetate => Acetone. Acetoacetate <=> Acetone + CO2 (R01366, EC 4.1.1.4). Catalysed by acetoacetate decarboxylase: BF30_62.
Succinate <=> Fumarate. Quinone + Succinate <=> Hydroquinone + Fumarate (R02164, EC 1.3.5.1). Catalysed by succinate dehydrogenase flavoprotein subunit: sdhA (BF30_1202); succinate dehydrogenase iron-sulfur subunit: BF30_1203; succinate dehydrogenase cytochrome b subunit: sdhC (BF30_1200); succinate dehydrogenase membrane anchor subunit: sdhD (BF30_1201).
Pyruvate => (S)-2-Acetolactate. (S)-2-Acetolactate + CO2 <=> 2 Pyruvate (R00226, EC 2.2.1.6). Catalysed by acetolactate synthase I/II/III large subunit: ilvB (BF30_1820), BF30_1585; acetolactate synthase I/III small subunit: BF30_1821.
(S)-3-Hydroxybutanoyl-CoA <=> Acetoacetyl-CoA. (S)-3-Hydroxybutanoyl-CoA + NAD+ <=> Acetoacetyl-CoA + NADH + H+ (R01975, EC 1.1.1.35). Catalysed by 3-hydroxyacyl-CoA dehydrogenase: BF30_1484.

The pathway described above: Butanoate metabolism - Francisella philomiragia O#319-029
KEGG pathway fpi00650
Class: Metabolism > Carbohydrate metabolism
